Gut microbiome atlas model msp_0431: Galactose metabolism
Organism: [Eubacterium] sp. CAG:274 (metagenomic species pangenome msp_0431)
23 reactions.
The model file names no subsystems; reactions are grouped by the subsystem or pathway that their identifiers have in BiGG, VMH, KEGG or MetaCyc, so a group may be only a fragment of its pathway.

- UDP-glucose <-> UDP-galactose in the cytosol. UDPglucose 4-epimerase (EC 5.1.3.2), no gene assigned.
- UDP-galactose <-> UDP-D-galacto-1,4-furanose in the cytosol. UDP-D-galactopyranose furanomutase (EC 5.4.99.9), no gene assigned.
- UDP-glucose + D-Galactose 1-phosphate <-> UDP-galactose + Glucose-1-phosphate in the cytosol. UDPglucose:alpha-D-galactose-1-phosphate uridylyltransferase (EC 2.7.7.12), no gene assigned.
- H2O + Galactosylglycerol -> Glycerol + Galactose in the cytosol. Galactosylglycerol galactohydrolase (EC 3.2.1.22), no gene assigned.
- ATP + Galactose -> ADP + D-Galactose 1-phosphate in the cytosol. ATP:D-galactose 1-phosphotransferase (EC 2.7.1.6), no gene assigned.
- H2O + O2 + Galactose -> H2O2 + H+ + D-Galactonate in the cytosol. D-Galactose:oxygen 6-oxidoreductase (EC 1.1.3.9), no gene assigned.
- NADH + H+ + Galactose <-> NAD + Dulcose in the cytosol. D-Galactose:NAD+ 1-oxidoreductase (EC 1.1.1.21), no gene assigned.
- NADPH + H+ + Galactose <-> NADP + Dulcose in the cytosol. D-Galactose:NADP+ 1-oxidoreductase (EC 1.1.1.21), no gene assigned.
- H2O + Galactinol -> Galactose + L-Inositol in the cytosol. 1-alpha-D-Galactosyl-myo-inositol galactohydrolase (EC 3.2.1.22), no gene assigned.
- H2O + Epimelibiose -> Galactose + D-Mannose in the cytosol. Epimelibiose galactohydrolase (EC 3.2.1.22), no gene assigned.
- H2O + Melibiitol -> Galactose + Sorbitol in the cytosol. Melibiitol galactohydrolase (EC 3.2.1.22), no gene assigned.
- 6-Phospho-D-galactose <-> D-Tagatose 6-phosphate in the cytosol. D-Galactose 6-phosphate ketol-isomerase (EC 5.3.1.26), no gene assigned.
- ATP + D-Tagatose 6-phosphate -> ADP + D-Tagatose 1,6-biphosphate in the cytosol. ATP:D-tagatose-6-phosphate 1-phosphotransferase (EC 2.7.1.11, 2.7.1.144, 2.7.1.145, 2.7.1.56), no gene assigned.
- ITP + D-Tagatose 6-phosphate <-> IDP + D-Tagatose 1,6-biphosphate in the cytosol. ITP:D-Tagatose 6-phosphate 1-phosphotransferase (EC 2.7.1.11), no gene assigned.
- CTP + D-Tagatose 6-phosphate -> CDP + D-Tagatose 1,6-biphosphate in the cytosol. CTP:D-Tagatose 6-phosphate 1-phosphotransferase (EC 2.7.1.11), no gene assigned.
- UTP + D-Tagatose 6-phosphate -> UDP + D-Tagatose 1,6-biphosphate in the cytosol. UTP:D-Tagatose 6-phosphate 1-phosphotransferase (EC 2.7.1.11), no gene assigned.
- H2O + Stachyose -> Galactose + Melitose in the cytosol. a-galactosidase (stachyose) (EC 3.2.1.22), no gene assigned.
- H2O + Melitose -> Sucrose + Galactose in the cytosol. Raffinose galactohydrolase (EC 3.2.1.22), no gene assigned.
- H2O + Sucrose -> D-Glucose + D-Fructose in the cytosol. alpha-D-Glucoside glucohydrolase (EC 3.2.1.20, 3.2.1.26, 3.2.1.48), no gene assigned.
- H2O + Melitose -> D-Fructose + Melibiose in the cytosol. Raffinose fructohydrolase (EC 3.2.1.26), no gene assigned.
- H2O + Melibiose -> D-Glucose + Galactose in the cytosol. alpha-D-Glucoside glucohydrolase (EC 3.2.1.20, 3.2.1.22), no gene assigned.
- H2O + Stachyose -> D-Fructose + Manninotriose in the cytosol. Stachyose fructohydrolase (EC 3.2.1.26), no gene assigned.
- H2O + Manninotriose -> Galactose + Melibiose in the cytosol. rxn03838 (EC 3.2.1.22), no gene assigned.